Phenylalanine, tyrosine and tryptophan biosynthesis in Acinetobacter baumannii strain 470.3044
Subsystem of iCN718 strain model 470.3044, a genome-scale metabolic model of Acinetobacter baumannii strain 470.3044. It holds 25 reactions and 27 genes.

1. 3-deoxy-D-arabino-heptulosonate 7-phosphate synthetase (DDPA), EC 2.5.1.54
   D-Erythrose 4-phosphate + H2O + Phosphoenolpyruvate => 2-Dehydro-3-deoxy-D-arabino-heptonate 7-phosphate + Phosphate  (cytosol)
   Genes: ABAYE1658 or ABAYE1989

2. 3-dehydroquinate synthase (DHQS), EC 4.2.3.4
   2-Dehydro-3-deoxy-D-arabino-heptonate 7-phosphate => 3-Dehydroquinate + Phosphate  (cytosol)
   Genes: ABAYE0296

3. 3-dehydroquinate dehydratase, irreversible (DHQTi), EC 4.2.1.10
   3-Dehydroquinate <=> 3-Dehydroshikimate + H2O  (cytosol)
   Genes: ABAYE1539 or ABAYE1682

4. Shikimate dehydrogenase (SHK3Dr), EC 1.1.1.25, 1.1.1.282
   3-Dehydroshikimate + H+ + NADPH => NADP+ + Shikimate  (cytosol)
   Genes: ABAYE0377

5. Shikimate kinase (SHKK), EC 2.7.1.71
   ATP C10H12N5O13P3 + Shikimate => ADP C10H12N5O10P2 + H+ + Shikimate 5-phosphate  (cytosol)
   Genes: ABAYE0295

6. 3-phosphoshikimate 1-carboxyvinyltransferase (PSCVT), EC 2.5.1.19
   Phosphoenolpyruvate + Shikimate 5-phosphate => 5-O-(1-Carboxyvinyl)-3-phosphoshikimate + Phosphate  (cytosol)
   Genes: ABAYE1207

7. Chorismate synthase (CHORS), EC 4.2.3.5
   5-O-(1-Carboxyvinyl)-3-phosphoshikimate => Chorismate + Phosphate  (cytosol)
   Genes: ABAYE1953

8. Anthranilate synthase (ANS), EC 4.1.3.27
   Chorismate + L-Glutamine => Anthranilate + L-Glutamate + H+ + Pyruvate  (cytosol)
   Genes: ABAYE1123 or ABAYE3497

9. Anthranilate phosphoribosyltransferase (ANPRT), EC 2.4.2.18
   Anthranilate + 5-Phospho-alpha-D-ribose 1-diphosphate => Diphosphate + N-(5-Phospho-D-ribosyl)anthranilate  (cytosol)
   Genes: ABAYE1119

10. Phosphoribosylanthranilate isomerase (irreversible) (PRAIi), EC 5.3.1.24
   N-(5-Phospho-D-ribosyl)anthranilate => 1-(2-Carboxyphenylamino)-1-deoxy-D-ribulose 5-phosphate  (cytosol)
   Genes: ABAYE0607

11. Indole-3-glycerol-phosphate synthase (IGPS), EC 4.1.1.48
   1-(2-Carboxyphenylamino)-1-deoxy-D-ribulose 5-phosphate + H+ => C'-(3-Indolyl)-glycerol 3-phosphate + CO2 + H2O  (cytosol)
   Genes: ABAYE1118

12. Tryptophan synthase (indoleglycerol phosphate) (TRPS1), EC 4.2.1.20
   C'-(3-Indolyl)-glycerol 3-phosphate + L-Serine => Glyceraldehyde 3-phosphate + H2O + L-Tryptophan  (cytosol)
   Genes: ABAYE0608 or ABAYE0613 or ABAYE1955

13. Tryptophan synthase (indoleglycerol phosphate) (TRPS3), EC 4.1.2.8, 4.2.1.20
   C'-(3-Indolyl)-glycerol 3-phosphate <=> Glyceraldehyde 3-phosphate + Indole  (cytosol)
   Genes: ABAYE0613

14. Tryptophan synthase (indole) (TRPS2), EC 4.2.1.122, 4.2.1.20
   Indole + L-Serine => H2O + L-Tryptophan  (cytosol)
   Genes: ABAYE0608 or ABAYE1955

15. Tyrosine transaminase  irreversible (TYRTAi), EC 2.6.1.1, 2.6.1.5, 2.6.1.57
   3-(4-Hydroxyphenyl)pyruvate + L-Glutamate => 2-Oxoglutarate + L-Tyrosine  (cytosol)
   Genes: ABAYE0951 or ABAYE3130 or ABAYE3795

16. Tyrosyl-tRNA synthetase (TYRTRS), EC 6.1.1.1
   ATP C10H12N5O13P3 + TRNA(Tyr) + L-Tyrosine => AMP C10H12N5O7P + Diphosphate + L-Tyrosyl-tRNA(Tyr)  (cytosol)
   Genes: ABAYE0014

17. Anthranilate synthase 2 (ANS2), EC 4.1.3.27
   Chorismate + Ammonium => Anthranilate + H2O + H+ + Pyruvate  (cytosol)
   Genes: ABAYE1123 or ABAYE3497

18. Chorismate mutase (CHORM), EC 5.4.99.5
   Chorismate <=> Prephenate  (cytosol)
   Genes: ABAYE1206 or ABAYE1477

19. Prephenate dehydratase (PPNDH), EC 4.2.1.51, 4.2.1.91
   H+ + Prephenate => CO2 + H2O + Phenylpyruvate  (cytosol)
   Genes: ABAYE1206

20. Prephenate dehydrogenase (PPND), EC 1.3.1.12
   NAD+ + Prephenate => 3-(4-Hydroxyphenyl)pyruvate + CO2 + NADH  (cytosol)
   Genes: ABAYE1207

21. QSDH
   Pyrroloquinoline-quinone + Shikimate <=> 3-Dehydroshikimate + 2 H+ + Reduced pyrroloquinoline-quinone  (cytosol)
   Genes: ABAYE1685

22. Q3DHS
   3-Dehydroshikimate <=> 3,4-Dihydroxybenzoate  (cytosol)
   Genes: ABAYE1683

23. Quinate dehydrogenase  pyrroloquinoline quinone (QUIDH), EC 1.1.5.8, 1.1.99.25
   Pyrroloquinoline-quinone + Quinate <=> 3-Dehydroquinate + Reduced pyrroloquinoline-quinone  (cytosol)
   Genes: ABAYE1685

24. L-Arogenate hydro-lyase (AROH), EC 4.2.1.51, 4.2.1.91
   L-Arogenate => CO2 + H2O + L-Phenylalanine  (cytosol)
   Genes: ABAYE1206

25. Phenylalanyl-tRNA synthetase (PHETRS), EC 6.1.1.20
   ATP C10H12N5O13P3 + L-Phenylalanine + TRNA(Phe) => AMP C10H12N5O7P + L-Phenylalanyl-tRNA(Phe) + Diphosphate  (cytosol)
   Genes: ABAYE3159 and ABAYE3160